1206745.3 (emmamglass/PATHGENN): One carbon pool by folate
Organism: Helicobacter cinaedi CCUG 18818 = ATCC BAA-847
7 reactions and 11 genes.
The model file names no subsystems; reactions are grouped by the subsystem or pathway that their identifiers have in BiGG, VMH, KEGG or MetaCyc, so a group may be only a fragment of its pathway.
The model names genes by KEGG entries, such as esi:Exig_1926. These are probably homologs, not this organism's own genes.

reaction | equation | compartment | EC | gene rule | PMID
rxn30128_c: 10-Formyltetrahydrofolate:L-methionyl-tRNA N-formyltransferase | L-Methionyl-tRNA + 10-Formyltetrahydrofolate ⇌ N-Formylmethionyl-tRNA + H+ + Tetrahydrofolate | cytosol | 2.1.2.9 | esi:Exig_1926 or hcb:HCBAA847_1305 or hcp:HCN_1064 or aamy:GFC30_518 or hcp:HCN_1134 or hcb:HCBAA847_0820 | -
rxn35343_c: N2-Formyl-N1-(5-phospho-D-ribosyl)glycinamide formyltransferase | 2 H+ + Tetrahydrofolate + N-Formyl-GAR ⇌ H2O + 5-10-Methenyltetrahydrofolate + GAR | cytosol | 2.1.2.2 | hcb:HCBAA847_1701 | -
rxn35246_c: Methenyltetrahydrofolate Cyclohydrolase | H+ + 10-Formyltetrahydrofolate ⇌ H2O + 5-10-Methenyltetrahydrofolate | cytosol | 3.5.4.9 | hcb:HCBAA847_0719 | -
rxn32777_c: Methylenetetrahydrofolate Dehydrogenase (Nadp+) | NADPH + 5-10-Methenyltetrahydrofolate ⇌ NADP + 5-10-Methylenetetrahydrofolate | cytosol | 1.5.1.5 | hcb:HCBAA847_0719 | -
rxn35346_c: 5-Methyltetrahydrofolate:Nad+ Oxidoreductase | NADH + 5-10-Methylenetetrahydrofolate + H+ ⇌ NAD + 5-Methyltetrahydrofolate | cytosol | 1.5.1.20 | hhe:HH_0851 or hcp:HCN_1805 | -
rxn31870_c: 5,10-methylenetetrahydrofolate reductase (FADH)-(NADP) | NADPH + H+ + 5-10-Methylenetetrahydrofolate ⇌ NADP + 5-Methyltetrahydrofolate | cytosol | 1.5.1.20 | hhe:HH_0851 or hcp:HCN_1805 | -
rxn32228_c: 5-Formyltetrahydrofolate Cyclo-Ligase | 5-Formyltetrahydrofolate + ATP → 5-10-Methenyltetrahydrofolate + ADP + Phosphate | cytosol | 6.3.3.2 | hcp:HCN_0335 | -